One subsystem of iCyn731 (Fxe/biomodels), a genome-scale metabolic model of an organism or community that the file does not name: 3 reactions and 3 genes.
The model file names no subsystems; reactions are grouped by the subsystem or pathway that their identifiers have in BiGG, VMH, KEGG or MetaCyc, so a group may be only a fragment of its pathway.

- H2O + Bactoprenyl diphosphate => H+ + Phosphate + Undecaprenylphosphate in the cytosol. Undecaprenyl-diphosphate phosphohydrolase (EC 3.6.1.27), encoded by Cyan7425_3549.
- UDP-N-acetylmuramoyl-L-alanyl-D-glutamyl-6-carboxy-L-lysyl-D-alanyl- D-alanine + Undecaprenylphosphate => Undecaprenyl-diphospho-N-acetylmuramoyl-L-alanyl-D-glutamyl-meso-2-6-diaminopimeloyl-D-alanyl-D-alanine + UMP in the cytosol. UDPMurAc(oyl-L-Ala-D-gamma-Glu-L-Lys-D-Ala-D-Ala):undecaprenyl- (EC 2.7.8.13), encoded by Cyan7425_3894.
- UDP-N-acetylglucosamine + Undecaprenyl-diphospho-N-acetylmuramoyl-L-alanyl-D-glutamyl-meso-2-6-diaminopimeloyl-D-alanyl-D-alanine => H+ + UDP + Undecaprenyl-diphospho-N-acetylmuramoyl--N-acetylglucosamine-L-ala-D-glu-meso-2-6-diaminopimeloyl-D-ala-D-ala in the cytosol. UDP-N-acetylglucosamine-N-acetylmuramyl-(pentapeptide)pyrophosphoryl-undecaprenol N-acetylglucosamine transferase (EC 2.4.1.227), encoded by Cyan7425_1262.

Subsystem: Peptidoglycan biosynthesis